One subsystem of Lreu_ra_me (Lactobacillus_reuteri_MM41A_GEM), a genome-scale metabolic model of Limosilactobacillus reuteri: 5 reactions and 6 genes.

1. serine hydroxymethyltransferase;5,10-methylenetetrahydrofolate:glycine hydroxymethyltransferase
   L-serine + H4PteGlun <=> glycine + (-)CH2H4folate + H2O  (unknownCompartment1)
   Genes: MBLCLPDI_00504

2. NADP-dependent methylene tetrahydrofolate dehydrogenase;NADP+-dependent methylenetetrahydrofolate dehydrogenase;NADP-dependent methylenetetrahydrofolate dehydrogenase;5,10-methylenetetrahydrofolate:NADP+ oxidoreductase
   (-)CH2H4folate + NADP+ <=> 5-10-METHENYL-THF-GLU-N + NADPH  (unknownCompartment1)
   Genes: MBLCLPDI_01316

3. methenyl tetrahydrofolate cyclohydrolase;methenyltetrahydrofolate cyclohydrolase;5,10-methenyltetrahydrofolate 5-hydrolase (decyclizing);5,10-methenyl-tetrahydropteroyl-[gamma-Glu] 5-hydrolase (decyclizing)
   5-10-METHENYL-THF-GLU-N + H2O <=> FORMYL-THF-GLU-N + H+  (unknownCompartment1)
   Genes: MBLCLPDI_01316

4. acetate kinase
   acetate + ATP <=> acetyl phosphate + ADP  (unknownCompartment1)
   Genes: MBLCLPDI_00611 or MBLCLPDI_01889

5. phosphate acetyltransferase;phosphotransacetylase
   acetyl-CoA + phosphate <=> acetyl phosphate + CoA  (unknownCompartment1)
   Genes: MBLCLPDI_00439 or MBLCLPDI_01896

Subsystem: purine nucleobases degradation II (anaerobic)